superpathway of 5-aminoimidazole ribonucleotide biosynthesis in Phytophthora infestans
Subsystem of phaeogem Phytophthora infestans, a genome-scale metabolic model of Phytophthora infestans. It holds 4 reactions and 10 genes.

1. 5-Phospho-D-ribosylamine:glycine ligase (ADP-forming)
   5-phospho-β-D-ribosylamine + ATP + glycine => H+ + ADP + phosphate + N1-(5-phospho-β-D-ribosyl)glycinamide  (cytosol)
   Genes: (PITG_01996T0) or (PITG_12300T0) or (PITG_16812T0) or (PITG_09536T0) or (PITG_00452T0) or (PITG_20994T0)

2. 2-(Formamido)-N1-(5-phosphoribosyl)acetamidine cyclo-ligase
   ATP + 2-(formamido)-N1-(5-phospho-β-D-ribosyl)acetamidine => H+ + ADP + phosphate + 5-amino-1-(5-phospho-β-D-ribosyl)imidazole  (cytosol)
   Genes: (PITG_01996T0) or (PITG_12300T0) or (PITG_16812T0) or (PITG_00452T0)

3. 5'-Phosphoribosylformylglycinamide:L-glutamine amido-ligase
   N2-formyl-N1-(5-phospho-β-D-ribosyl)glycinamide + ATP + L-glutamine + H2O => H+ + L-glutamate + ADP + phosphate + 2-(formamido)-N1-(5-phospho-β-D-ribosyl)acetamidine  (cytosol)
   Genes: (PITG_11457T0) or (PITG_15630T0)

4. 5-Phosphoribosylamine:pyrophosphate phosphoribosyltransferase
   5-phospho-β-D-ribosylamine + diphosphate + L-glutamate <=> 5-phospho-α-D-ribose 1-diphosphate + L-glutamine + H2O  (cytosol)
   Genes: (PITG_03493T0) or (PITG_13738T0)